agita_genomic (mishakula-group/Dechloromonas_agitata_GSM): Fatty Acid Metabolism
Organism: an organism or community that the file does not name
7 reactions and 5 genes.
The model file names no subsystems; reactions are grouped by the subsystem or pathway that their identifiers have in BiGG, VMH, KEGG or MetaCyc, so a group may be only a fragment of its pathway.

reaction | equation | compartment | EC | gene rule | PMID
malonyl-CoA carboxy-lyase (acetyl-CoA-forming) | H+0 [agitata_c] + Malonyl-CoA0 [agitata_c] + 0.01 agitata_MCD_agitata_c upper bound [fraction_reaction] => Acetyl-CoA0 [agitata_c] + CO20 [agitata_c] | several | 4.1.1.9 | agitata_NZ_KI912532_1_2701574_2702806 | -
butanoyl-CoA:acetyl-CoA C-butanoyltransferase | Acetyl-CoA0 [agitata_c] + Butyryl-CoA0 [agitata_c] + 0.01 agitata_ACACT2_agitata_c upper bound [fraction_reaction] <=> 3-Oxohexanoyl-CoA0 [agitata_c] + CoA0 [agitata_c] + 0.01 agitata_ACACT2_agitata_c lower bound [fraction_reaction] | several | 2.3.1.16 | agitata_NZ_KI912532_1_2268105_2269373 | -
Butanoyl-CoA:oxygen 2-oxidoreductase | Butyryl-CoA0 [agitata_c] + FAD0 [agitata_c] + H+0 [agitata_c] + 0.01 agitata_ACOA40OR_agitata_c upper bound [fraction_reaction] => Crotonyl-CoA0 [agitata_c] + FADH20 [agitata_c] | several | 1.3.8.1 | agitata_NZ_KI912532_1_2281221_2282990 or agitata_NZ_KI912532_1_3351506_3349803 or agitata_NZ_KI912532_1_613753_612047 | -
Octanoyl-CoA:oxygen 2-oxidoreductase | FAD0 [agitata_c] + H+0 [agitata_c] + Octanoyl-CoA0 [agitata_c] + 0.01 agitata_ACOA80OR_agitata_c upper bound [fraction_reaction] <=> FADH20 [agitata_c] + (2E)-Octenoyl-CoA0 [agitata_c] + 0.01 agitata_ACOA80OR_agitata_c lower bound [fraction_reaction] | several | 1.3.8.8 | agitata_NZ_KI912532_1_2281221_2282990 or agitata_NZ_KI912532_1_3351506_3349803 or agitata_NZ_KI912532_1_613753_612047 | -
Lauroyl-CoA:(acceptor) 2,3-oxidoreductase | Lauroyl-CoA0 [agitata_c] + FAD0 [agitata_c] + H+0 [agitata_c] + 0.01 agitata_ACOA120OR_agitata_c upper bound [fraction_reaction] <=> (2E)-Dodecenoyl-CoA0 [agitata_c] + FADH20 [agitata_c] + 0.01 agitata_ACOA120OR_agitata_c lower bound [fraction_reaction] | several | 1.3.8.8 | agitata_NZ_KI912532_1_2281221_2282990 or agitata_NZ_KI912532_1_3351506_3349803 or agitata_NZ_KI912532_1_613753_612047 | -
Tetradecanoyl-CoA:(acceptor) 2,3-oxidoreductase | FAD0 [agitata_c] + H+0 [agitata_c] + Myristoyl-CoA0 [agitata_c] + 0.01 agitata_ACOA140OR_agitata_c upper bound [fraction_reaction] <=> FADH20 [agitata_c] + (2E)-Tetradecenoyl-CoA0 [agitata_c] + 0.01 agitata_ACOA140OR_agitata_c lower bound [fraction_reaction] | several | 1.3.8.8 | agitata_NZ_KI912532_1_2281221_2282990 or agitata_NZ_KI912532_1_3351506_3349803 or agitata_NZ_KI912532_1_613753_612047 | -
Palmitoyl-CoA:oxygen 2-oxidoreductase | FAD0 [agitata_c] + H+0 [agitata_c] + Palmitoyl-CoA0 [agitata_c] + 0.01 agitata_ACOA160OR_agitata_c upper bound [fraction_reaction] => FADH20 [agitata_c] + (2E)-Hexadecenoyl-CoA0 [agitata_c] | several | 1.3.8.8 | agitata_NZ_KI912532_1_2281221_2282990 or agitata_NZ_KI912532_1_3351506_3349803 or agitata_NZ_KI912532_1_613753_612047 | -